AGORA2 Acinetobacter baumannii AB 2008 15 34 7: Phenylalanine metabolism
Organism: Acinetobacter baumannii AB 2008 15 34 7
18 reactions and 25 genes.

reaction | equation | compartment | EC | gene rule | PMID
DDPA: 3-deoxy-D-arabino-heptulosonate 7-phosphate synthetase | D-Erythrose 4-phosphate + H2O + Phosphoenolpyruvate → 2-Dehydro-3-deoxy-D-arabino-heptonate 7-phosphate + phosphate | cytosol | 4.1.2.15 | unknown gene and (B751_RS0106790 or B751_RS0100535) and unknown gene | -
DHQS: 3-dehydroquinate synthase | 2-Dehydro-3-deoxy-D-arabino-heptonate 7-phosphate → 3-Dehydroquinate + phosphate | cytosol | 4.2.3.4 | B751_RS0112780 | -
DHQTi: 3-dehydroquinate dehydratase, irreversible | 3-Dehydroquinate → 3-Dehydroshikimate + H2O | cytosol | 4.2.1.10 | B751_RS0106030 or B751_RS0110110 | -
DHSKDH: 3-Dehydroshikimate hydro-lyase | 3-Dehydroshikimate → Protocatechuate + H2O | cytosol | 4.2.1.118 | B751_RS0106025 | -
SHK3Dr: shikimate dehydrogenase | 3-Dehydroshikimate + H+ + NADPH ⇌ NADP+ + Shikimate | cytosol | 1.1.1.25 | B751_RS0111015 | -
SHKK: shikimate kinase | ATP + Shikimate → ADP + H+ + Shikimate 5-phosphate | cytosol | 2.7.1.71 | 1221255.3.2469_1.peg | -
PSCVT: 3-phosphoshikimate 1-carboxyvinyltransferase | Phosphoenolpyruvate + Shikimate 5-phosphate ⇌ 5-O-(1-Carboxyvinyl)-3-phosphoshikimate + phosphate | cytosol | 2.5.1.19 | 1221255.3.3598_23_6.peg | -
CHORS: chorismate synthase | 5-O-(1-Carboxyvinyl)-3-phosphoshikimate → chorismate + phosphate | cytosol | 4.2.3.5 | 1221255.3.1006_9.peg | -
CHORM: chorismate mutase | chorismate → Prephenate | cytosol | 5.4.99.5 | 1221255.3.3599_10_13.peg | -
LARGNAT: L-arogenate:2-oxoglutarate aminotransferase | L-Arogenate + Oxaloacetate ⇌ L-aspartate + Prephenate | cytosol | 2.6.1.57 | 1221255.3.1444_21.peg or 1221255.3.1511_21.peg or 1221255.3.1925_21.peg or 1221255.3.2043_21.peg or 1221255.3.2597_20.peg or 1221255.3.3375_16.peg or 1221255.3.3618_21.peg or 1221255.3.3699_21.peg or 1221255.3.3714_21.peg | -
PPNDH: prephenate dehydratase | H+ + Prephenate → CO2 + H2O + keto-phenylpyruvate | cytosol | 4.2.1.51 | 1221255.3.3599_10_13.peg | -
PHETA1: Phenylalanine Transaminase | 2-Oxoglutarate + L-phenylalanine ⇌ L-glutamate + keto-phenylpyruvate | cytosol | 2.6.1.1, 2.6.1.42, 2.6.1.5, 2.6.1.57, 2.6.1.58, 2.6.1.9 | 1221255.3.1444_21.peg or 1221255.3.1511_21.peg or 1221255.3.1925_21.peg or 1221255.3.2043_21.peg or 1221255.3.2597_20.peg or 1221255.3.3375_16.peg or 1221255.3.3618_21.peg or 1221255.3.3699_21.peg or 1221255.3.3714_21.peg | -
PPOR: Phenylpyruvate:Oxygen Oxidoreductase (Hydroxylating, Decarboxylating) | O2 + keto-phenylpyruvate → 2-Hydroxyphenylacetate + CO2 | cytosol | 1.13.11.27 | B751_RS0107685 | -
QUIDH: Quinate:pyrroloquinoline-quinone 5-oxidoreductase | Pyrroloquinoline-quinone + Quinate → 3-Dehydroquinate + Reduced pyrroloquinoline-quinone | cytosol | 1.1.99.25 | B751_RS0106015 or B751_RS0116680 | -
r0545: Phenylacetaldehyde:NAD+ Oxidoreductase Phenylalanine Metabolism Styrene Degradation | H2O + NAD+ + phenylacetaldehyde → 2 H+ + NADH + phenylacetate | cytosol | 1.2.1.5 | B751_RS0105880 | -
PACCOAL: Phenylacetate Coenzyme A Ligase | ATP + CoA + phenylacetate → AMP + phenylacetyl-CoA(4-) + Diphosphate | cytosol | 6.2.1.30 | B751_RS0106185 | -
PHACOAO: predicted multicomponent oxygenase/reductase subunit for phenylacetic acid degradation | H2O + O2 + phenylacetyl-CoA(4-) → cis-dihydrodiol derivative of phenylacetyl-CoA | cytosol | 1.14.13.149 | - | -
KACOAT2: Beta-ketoadipyl-CoA thiolase | CoA + cis-dihydrodiol derivative of phenylacetyl-CoA + H2O → Acetyl-CoA + 3-hydroxyadipyl-CoA | cytosol | 2.3.1.16 | - | -

Genes: 1221255.3.3599_10_13.peg, 1221255.3.1006_9.peg, B751_RS0106790, B751_RS0100535, B751_RS0112780, B751_RS0106030, B751_RS0110110, B751_RS0106025, 1221255.3.1444_21.peg, 1221255.3.1511_21.peg, 1221255.3.1925_21.peg, 1221255.3.2043_21.peg, 1221255.3.2597_20.peg, 1221255.3.3375_16.peg, 1221255.3.3618_21.peg, 1221255.3.3699_21.peg, 1221255.3.3714_21.peg, B751_RS0106185, B751_RS0107685, 1221255.3.3598_23_6.peg, B751_RS0106015, B751_RS0116680, B751_RS0111015, 1221255.3.2469_1.peg, B751_RS0105880